# Citrate cycle (TCA cycle) - Rhodopseudomonas palustris DX-1
KEGG pathway rpx00020
Organism: Rhodopseudomonas palustris DX-1 (Prokaryotes > Bacteria > Alphaproteobacteria > Rhodopseudomonas)
Derived from the reference map by orthology, which does not show that the pathway is active here.
Only part of this genome's gene assignments is listed here.
Class: Metabolism > Carbohydrate metabolism

[Citrate cycle, second carbon oxidation, 2-oxoglutarate => oxaloacetate (module M00011, complete in this genome)]
1. 2-Oxoglutarate + Enzyme N6-(lipoyl)lysine => [Dihydrolipoyllysine-residue succinyltransferase] S-succinyldihydrolipoyllysine. 2-Oxoglutarate + Thiamin diphosphate <=> 3-Carboxy-1-hydroxypropyl-ThPP + CO2 (R00621, EC 1.2.4.2). Catalysed by 2-oxoglutarate dehydrogenase E1 component: Rpdx1_0449. Then: 3-Carboxy-1-hydroxypropyl-ThPP + Enzyme N6-(lipoyl)lysine <=> [Dihydrolipoyllysine-residue succinyltransferase] S-succinyldihydrolipoyllysine + Thiamin diphosphate (R03316, EC 1.2.4.2). Catalysed by 2-oxoglutarate dehydrogenase E1 component: Rpdx1_0449. Alternatively: 2-Oxoglutarate + Enzyme N6-(lipoyl)lysine <=> [Dihydrolipoyllysine-residue succinyltransferase] S-succinyldihydrolipoyllysine + CO2 (R01700, EC 1.2.4.2). Catalysed by 2-oxoglutarate dehydrogenase E1 component: Rpdx1_0449.
2. [Dihydrolipoyllysine-residue succinyltransferase] S-succinyldihydrolipoyllysine <=> Succinyl-CoA + Enzyme N6-(dihydrolipoyl)lysine. Succinyl-CoA + Enzyme N6-(dihydrolipoyl)lysine <=> CoA + [Dihydrolipoyllysine-residue succinyltransferase] S-succinyldihydrolipoyllysine (R02570, EC 2.3.1.61). Catalysed by 2-oxoglutarate dehydrogenase E2 component (dihydrolipoamide succinyltransferase): Rpdx1_0450.
3. Enzyme N6-(dihydrolipoyl)lysine <=> Enzyme N6-(lipoyl)lysine. Enzyme N6-(dihydrolipoyl)lysine + NAD+ <=> Enzyme N6-(lipoyl)lysine + NADH + H+ (R07618, EC 1.8.1.4). Catalysed by dihydrolipoyl dehydrogenase: Rpdx1_0453, Rpdx1_2640.
Alternative to steps 1-2: 2-Oxoglutarate <=> Succinyl-CoA. 2 Reduced ferredoxin + Succinyl-CoA + CO2 + 2 H+ <=> 2 Oxidized ferredoxin + 2-Oxoglutarate + CoA (R01197, EC 1.2.7.11, 1.2.7.3). Catalysed by 2-oxoglutarate/2-oxoacid ferredoxin oxidoreductase subunit alpha: Rpdx1_4216; 2-oxoglutarate/2-oxoacid ferredoxin oxidoreductase subunit beta: Rpdx1_4215; 2-oxoglutarate ferredoxin oxidoreductase subunit gamma: Rpdx1_4214.
4. Succinyl-CoA <=> Succinate. ATP + Succinate + CoA <=> ADP + Orthophosphate + Succinyl-CoA (R00405, EC 6.2.1.5). Catalysed by succinyl-CoA synthetase alpha subunit: Rpdx1_0448; succinyl-CoA synthetase beta subunit: Rpdx1_0447.
5. Succinate <=> Fumarate. Quinone + Succinate <=> Hydroquinone + Fumarate (R02164, EC 1.3.5.1). Catalysed by succinate dehydrogenase flavoprotein subunit: Rpdx1_0419; succinate dehydrogenase iron-sulfur subunit: Rpdx1_0420.
6. Fumarate <=> (S)-Malate. (S)-Malate <=> Fumarate + H2O (R01082, EC 4.2.1.2). Catalysed by fumarate hydratase, class I: Rpdx1_1476; fumarate hydratase, class II: Rpdx1_1857.
7. (S)-Malate <=> Oxaloacetate. (S)-Malate + NAD+ <=> Oxaloacetate + NADH + H+ (R00342, EC 1.1.1.37). Catalysed by malate dehydrogenase: Rpdx1_0446.

[Citrate cycle, first carbon oxidation, oxaloacetate => 2-oxoglutarate (module M00010, complete in this genome)]
1. Oxaloacetate + Acetyl-CoA <=> Citrate. Citrate + CoA <=> Acetyl-CoA + H2O + Oxaloacetate (R00351, EC 2.3.3.1). Catalysed by citrate synthase: Rpdx1_2597.
2. Citrate <=> Isocitrate. Citrate <=> cis-Aconitate + H2O (R01325, EC 4.2.1.3). Catalysed by aconitate hydratase: Rpdx1_0436. Then: Isocitrate <=> cis-Aconitate + H2O (R01900, EC 4.2.1.3). Catalysed by aconitate hydratase: Rpdx1_0436. Alternatively: Citrate <=> Isocitrate (R01324, EC 4.2.1.3). Catalysed by aconitate hydratase: Rpdx1_0436.
3. Isocitrate => 2-Oxoglutarate. Isocitrate + NADP+ <=> Oxalosuccinate + NADPH + H+ (R01899, EC 1.1.1.42). Catalysed by isocitrate dehydrogenase: Rpdx1_1511. Then: Oxalosuccinate <=> 2-Oxoglutarate + CO2 (R00268, EC 1.1.1.42). Catalysed by isocitrate dehydrogenase: Rpdx1_1511. Alternatively: Isocitrate + NADP+ <=> 2-Oxoglutarate + CO2 + NADPH + H+ (R00267, EC 1.1.1.42). Catalysed by isocitrate dehydrogenase: Rpdx1_1511.

[Pyruvate oxidation, pyruvate => acetyl-CoA (module M00307, complete in this genome)]
1. Pyruvate + Thiamin diphosphate => 2-(alpha-Hydroxyethyl)thiamine diphosphate. Pyruvate + Thiamin diphosphate <=> 2-(alpha-Hydroxyethyl)thiamine diphosphate + CO2 (R00014, EC 1.2.4.1). Catalysed by pyruvate dehydrogenase E1 component subunit alpha: Rpdx1_2636; pyruvate dehydrogenase E1 component subunit beta: Rpdx1_2637.
2. 2-(alpha-Hydroxyethyl)thiamine diphosphate + Enzyme N6-(lipoyl)lysine <=> [Dihydrolipoyllysine-residue acetyltransferase] S-acetyldihydrolipoyllysine + Thiamin diphosphate (R03270, EC 1.2.4.1). Catalysed by pyruvate dehydrogenase E1 component subunit alpha: Rpdx1_2636; pyruvate dehydrogenase E1 component subunit beta: Rpdx1_2637.
3. [Dihydrolipoyllysine-residue acetyltransferase] S-acetyldihydrolipoyllysine <=> Acetyl-CoA + Enzyme N6-(dihydrolipoyl)lysine. Acetyl-CoA + Enzyme N6-(dihydrolipoyl)lysine <=> CoA + [Dihydrolipoyllysine-residue acetyltransferase] S-acetyldihydrolipoyllysine (R02569, EC 2.3.1.12). Catalysed by pyruvate dehydrogenase E2 component (dihydrolipoyllysine-residue acetyltransferase): Rpdx1_2639.
Alternative to steps 1-3: Pyruvate => Acetyl-CoA. Pyruvate + CoA + NAD+ <=> Acetyl-CoA + CO2 + NADH + H+ (R00209, EC 1.2.1.104). Catalysed by pyruvate dehydrogenase E1 component subunit alpha: Rpdx1_2636; pyruvate dehydrogenase E1 component subunit beta: Rpdx1_2637; dihydrolipoyl dehydrogenase: Rpdx1_0453, Rpdx1_2640; pyruvate dehydrogenase E2 component (dihydrolipoyllysine-residue acetyltransferase): Rpdx1_2639. Alternatively: 2 Reduced ferredoxin + Acetyl-CoA + CO2 + 2 H+ <=> 2 Oxidized ferredoxin + Pyruvate + CoA (R01196, EC 1.2.7.1, 1.2.7.11). Catalysed by 2-oxoglutarate/2-oxoacid ferredoxin oxidoreductase subunit alpha: Rpdx1_4216; 2-oxoglutarate/2-oxoacid ferredoxin oxidoreductase subunit beta: Rpdx1_4215; pyruvate-ferredoxin/flavodoxin oxidoreductase: Rpdx1_4896. Alternatively: Pyruvate + CoA + Oxidized flavodoxin <=> Acetyl-CoA + CO2 + Reduced flavodoxin (R10866, EC 1.2.8.1). Catalysed by pyruvate-ferredoxin/flavodoxin oxidoreductase: Rpdx1_4896.
4. Enzyme N6-(dihydrolipoyl)lysine <=> Enzyme N6-(lipoyl)lysine. Reaction R07618 (Rpdx1_0453, Rpdx1_2640), as in step 3 of module M00011.

[Further reactions]
Oxaloacetate => Phosphoenolpyruvate. ATP + Oxaloacetate <=> ADP + Phosphoenolpyruvate + CO2 (R00341, EC 4.1.1.49). Catalysed by phosphoenolpyruvate carboxykinase (ATP): Rpdx1_0266.

[Modules complete in this genome]
Citrate cycle, first carbon oxidation, oxaloacetate => 2-oxoglutarate (M00010)
Citrate cycle, second carbon oxidation, 2-oxoglutarate => oxaloacetate (M00011)
Gluconeogenesis, oxaloacetate => fructose-6P (M00003)
Pyruvate oxidation, pyruvate => acetyl-CoA (M00307)
